Plant polysaccharide degradation in Salmonella enterica subsp enterica serovar Agona str 14 E 05
Subsystem of AGORA2 Salmonella enterica subsp enterica serovar Agona str 14 E 05, a genome-scale metabolic model of Salmonella enterica subsp enterica serovar Agona str 14 E 05, version 2.01. It holds 6 reactions and 4 genes.

1. UDP-apiose:apigenin 7-O-beta-D-glucoside 2-O-beta-D-apiofuranosyltransferase
   Apigenin 7-O-beta-D-glucoside + UDP-apiose ⇌ Apigenin 7-O-[beta-D-apiosyl-(1->2)-beta-D-glucoside] + H+ + UDP  (cytosol)
   Genes: SA14_RS20830

2. arabinotriose arabinosidase, periplasmatic
   Arabinotriose + 2 H2O → 3 L-arabinose  (periplasm)

3. ATP:L-arabinose 1-phosphotransferase
   L-arabinose + ATP ⇌ ADP + beta-L-Arabinose 1-phosphate  (cytosol)
   Genes: SA14_RS24910 or WP_000143953.1

4. a-galactosidase (melibiose), EC 3.2.1.22
   H2O + Melibiose → D-Galactose + D-glucose  (cytosol)
   Genes: SA14_RS16645

5. a-galactosidase (stachyose), EC 3.2.1.22
   H2O + Stachyose ⇌ D-Galactose + Raffinose  (cytosol)
   Genes: SA14_RS16645

6. Raffinose galactohydrolase, EC 3.2.1.22
   H2O + Raffinose → D-Galactose + Sucrose  (cytosol)
   Genes: SA14_RS16645

Genes: SA14_RS20830, SA14_RS24910, WP_000143953.1, SA14_RS16645